SRR22360818_bin.14 (ParkinsonLab/Chicken_microbiome): UMP biosynthesis II
Organism: an organism or community that the file does not name
3 reactions and 2 genes.
The model file names no subsystems; reactions are grouped by the subsystem or pathway that their identifiers have in BiGG, VMH, KEGG or MetaCyc, so a group may be only a fragment of its pathway.

1. Orotidine-5'-phosphate:diphosphate phospho-alpha-D-ribosyl-transferase, EC 2.4.2.10
   PRPP + Orotate -> H+ + PPi + Orotidylic acid  (cytosol)
   Genes: k141_46345_134_787

2. (S)-Dihydroorotate amidohydrolase, EC 3.5.2.3
   H2O + S-Dihydroorotate <-> H+ + N-Carbamoyl-L-aspartate  (cytosol)
   Genes: k141_25924_1301_48

3. 5-fluorouridine monophosphate:diphosphate phospho-alpha-D-ribosyl-transferase, EC 2.4.2.10
   PRPP + 5-FU -> PPi + 5-Fluorouridine monophosphate  (cytosol)
   Genes: k141_46345_134_787